Tetrahydromonapterin Biosynthesis (PW491148)

Organism: Porphyromonas uenonis 60-3
Category: Metabolic
Propagated by homology from PW002043

Summary:
This pathway demonstrates the biosynthesis of tetrahydromonapterin in E.coli. However, it is still unclear about biological role of tetrahydromonapterin. GTP cyclohydrolase 1 generates formic acid and 7,8-dihydroneopterin 3'-triphosphate with cofactor GTP and water. 7,8-dihydroneopterin 3'-triphosphate is converted to dihydromonapterin-triphosphate by d-erythro-7,8-dihydroneopterin triphosphate epimerase (folX). Later, dihydromonapterin-triphosphate is hydroxylated to dihydromethysticin, and eventually form tetrahydromonapterin via dihydromonapterin reductase (folM) with cofactor NADPH.